Reactions with no subsystem in Saccharomyces cerevisiae S288C (part 21 of 22)
Subsystem of Model_yeast7 (Doeme/ISB18), a genome-scale metabolic model of Saccharomyces cerevisiae S288C. It holds 3334 reactions and 910 genes.

2940. CL synthase (1-18:0, 2-16:1, 3-18:1, 4-16:1), mitochondrial membrane (r_2563)
   CDP-diacylglycerol (1-18:0, 2-16:1) [mitochondrial membrane] + phosphatidylglycerol (1-18:1, 2-16:1) [mitochondrial membrane] => H+ [mitochondrial membrane] + CMP [mitochondrial membrane] + cardiolipin (1-18:0, 2-16:1, 3-18:1, 4-16:1) [mitochondrial membrane]
   Genes: CRD1 [YDL142C]

2941. CL synthase (1-18:1, 2-16:1, 3-18:1, 4-16:1), mitochondrial membrane (r_2569)
   CDP-diacylglycerol (1-18:1, 2-16:1) [mitochondrial membrane] + phosphatidylglycerol (1-18:1, 2-16:1) [mitochondrial membrane] => H+ [mitochondrial membrane] + CMP [mitochondrial membrane] + cardiolipin (1-18:1, 2-16:1, 3-18:1, 4-16:1) [mitochondrial membrane]
   Genes: CRD1 [YDL142C]

2942. CL synthase (1-16:0, 2-18:1, 3-18:1, 4-16:1), mitochondrial membrane (r_2575)
   CDP-diacylglycerol (1-16:0, 2-18:1) [mitochondrial membrane] + phosphatidylglycerol (1-18:1, 2-16:1) [mitochondrial membrane] => H+ [mitochondrial membrane] + CMP [mitochondrial membrane] + cardiolipin (1-16:0, 2-18:1, 3-18:1, 4-16:1) [mitochondrial membrane]
   Genes: CRD1 [YDL142C]

2943. CL synthase (1-16:1, 2-18:1, 3-18:1, 4-16:1), mitochondrial membrane (r_2581)
   CDP-diacylglycerol (1-16:1, 2-18:1) [mitochondrial membrane] + phosphatidylglycerol (1-18:1, 2-16:1) [mitochondrial membrane] => H+ [mitochondrial membrane] + CMP [mitochondrial membrane] + cardiolipin (1-16:1, 2-18:1, 3-18:1, 4-16:1) [mitochondrial membrane]
   Genes: CRD1 [YDL142C]

2944. PG phospholipase C (1-18:1, 2-16:1), mitochondrial membrane (r_3101)
   H2O [mitochondrial membrane] + phosphatidylglycerol (1-18:1, 2-16:1) [mitochondrial membrane] => H+ [mitochondrial membrane] + glycerol 3-phosphate [mitochondrial membrane] + diglyceride (1-18:1, 2-16:1) [mitochondrial membrane]
   Genes: PGC1 [YPL206C]

2945. phosphatidylglycerolphosphate synthase (1-16:0, 2-18:1), mitochondrial membrane (r_2540)
   CDP-diacylglycerol (1-16:0, 2-18:1) [mitochondrial membrane] + glycerol 3-phosphate [mitochondrial membrane] => H+ [mitochondrial membrane] + CMP [mitochondrial membrane] + 3-(3-sn-phosphatidyl)-sn-glycerol 1-phosphate (1-16:0, 2-18:1) [mitochondrial membrane]
   Genes: PGS1 [YCL004W]

2946. PGP phosphatase (1-16:0, 2-18:1), mitochondrial membrane (r_2546)
   3-(3-sn-phosphatidyl)-sn-glycerol 1-phosphate (1-16:0, 2-18:1) [mitochondrial membrane] + H2O [mitochondrial membrane] => phosphate [mitochondrial membrane] + phosphatidylglycerol (1-16:0, 2-18:1) [mitochondrial membrane]
   Genes: GEP4 [YHR100C]

2947. CL synthase (1-16:0, 2-16:1, 3-16:0, 4-18:1), mitochondrial membrane (r_2552)
   CDP-diacylglycerol (1-16:0, 2-16:1) [mitochondrial membrane] + phosphatidylglycerol (1-16:0, 2-18:1) [mitochondrial membrane] => H+ [mitochondrial membrane] + CMP [mitochondrial membrane] + cardiolipin (1-16:0, 2-16:1, 3-16:0, 4-18:1) [mitochondrial membrane]
   Genes: CRD1 [YDL142C]

2948. CL (1-16:0, 2-16:1, 3-16:0, 4-18:1) phospholipase (1-position), mitochondrial membrane (r_2588)
   H2O [mitochondrial membrane] + cardiolipin (1-16:0, 2-16:1, 3-16:0, 4-18:1) [mitochondrial membrane] => H+ [mitochondrial membrane] + palmitate [mitochondrial membrane] + monolysocardiolipin (2-16:1, 3-16:0, 4-18:1) [mitochondrial membrane]
   Genes: CLD1 [YGR110W]

2949. CL (1-16:0, 2-16:1, 3-16:0, 4-18:1) phospholipase (3-position), mitochondrial membrane (r_2604)
   H2O [mitochondrial membrane] + cardiolipin (1-16:0, 2-16:1, 3-16:0, 4-18:1) [mitochondrial membrane] => H+ [mitochondrial membrane] + palmitate [mitochondrial membrane] + monolysocardiolipin (1-16:0, 2-16:1, 4-18:1) [mitochondrial membrane]
   Genes: CLD1 [YGR110W]

2950. CL synthase (1-16:1, 2-16:1, 3-16:0, 4-18:1), mitochondrial membrane (r_2558)
   CDP-diacylglycerol (1-16:1, 2-16:1) [mitochondrial membrane] + phosphatidylglycerol (1-16:0, 2-18:1) [mitochondrial membrane] => H+ [mitochondrial membrane] + CMP [mitochondrial membrane] + cardiolipin (1-16:1, 2-16:1, 3-16:0, 4-18:1) [mitochondrial membrane]
   Genes: CRD1 [YDL142C]

2951. CL synthase (1-18:0, 2-16:1, 3-16:0, 4-18:1), mitochondrial membrane (r_2564)
   CDP-diacylglycerol (1-18:0, 2-16:1) [mitochondrial membrane] + phosphatidylglycerol (1-16:0, 2-18:1) [mitochondrial membrane] => H+ [mitochondrial membrane] + CMP [mitochondrial membrane] + cardiolipin (1-18:0, 2-16:1, 3-16:0, 4-18:1) [mitochondrial membrane]
   Genes: CRD1 [YDL142C]

2952. CL (1-18:0, 2-16:1, 3-16:0, 4-18:1) phospholipase (1-position), mitochondrial membrane (r_2594)
   H2O [mitochondrial membrane] + cardiolipin (1-18:0, 2-16:1, 3-16:0, 4-18:1) [mitochondrial membrane] => H+ [mitochondrial membrane] + monolysocardiolipin (2-16:1, 3-16:0, 4-18:1) [mitochondrial membrane] + stearate [mitochondrial membrane]
   Genes: CLD1 [YGR110W]

2953. CL (1-18:0, 2-16:1, 3-16:0, 4-18:1) phospholipase (3-position), mitochondrial membrane (r_2610)
   H2O [mitochondrial membrane] + cardiolipin (1-18:0, 2-16:1, 3-16:0, 4-18:1) [mitochondrial membrane] => H+ [mitochondrial membrane] + palmitate [mitochondrial membrane] + monolysocardiolipin (1-18:0, 2-16:1, 4-18:1) [mitochondrial membrane]
   Genes: CLD1 [YGR110W]

2954. CL synthase (1-18:1, 2-16:1, 3-16:0, 4-18:1), mitochondrial membrane (r_2570)
   CDP-diacylglycerol (1-18:1, 2-16:1) [mitochondrial membrane] + phosphatidylglycerol (1-16:0, 2-18:1) [mitochondrial membrane] => H+ [mitochondrial membrane] + CMP [mitochondrial membrane] + cardiolipin (1-18:1, 2-16:1, 3-16:0, 4-18:1) [mitochondrial membrane]
   Genes: CRD1 [YDL142C]

2955. CL synthase (1-16:0, 2-18:1, 3-16:0, 4-18:1), mitochondrial membrane (r_2576)
   CDP-diacylglycerol (1-16:0, 2-18:1) [mitochondrial membrane] + phosphatidylglycerol (1-16:0, 2-18:1) [mitochondrial membrane] => H+ [mitochondrial membrane] + CMP [mitochondrial membrane] + cardiolipin (1-16:0, 2-18:1, 3-16:0, 4-18:1) [mitochondrial membrane]
   Genes: CRD1 [YDL142C]

2956. CL (1-16:0, 2-18:1, 3-16:0, 4-18:1) phospholipase (1-position), mitochondrial membrane (r_2600)
   H2O [mitochondrial membrane] + cardiolipin (1-16:0, 2-18:1, 3-16:0, 4-18:1) [mitochondrial membrane] => H+ [mitochondrial membrane] + palmitate [mitochondrial membrane] + monolysocardiolipin (2-18:1, 3-16:0, 4-18:1) [mitochondrial membrane]
   Genes: CLD1 [YGR110W]

2957. CL (1-16:0, 2-18:1, 3-16:0, 4-18:1) phospholipase (3-position), mitochondrial membrane (r_2616)
   H2O [mitochondrial membrane] + cardiolipin (1-16:0, 2-18:1, 3-16:0, 4-18:1) [mitochondrial membrane] => H+ [mitochondrial membrane] + palmitate [mitochondrial membrane] + monolysocardiolipin (1-16:0, 2-18:1, 4-18:1) [mitochondrial membrane]
   Genes: CLD1 [YGR110W]

2958. CL synthase (1-16:1, 2-18:1, 3-16:0, 4-18:1), mitochondrial membrane (r_2582)
   CDP-diacylglycerol (1-16:1, 2-18:1) [mitochondrial membrane] + phosphatidylglycerol (1-16:0, 2-18:1) [mitochondrial membrane] => H+ [mitochondrial membrane] + CMP [mitochondrial membrane] + cardiolipin (1-16:1, 2-18:1, 3-16:0, 4-18:1) [mitochondrial membrane]
   Genes: CRD1 [YDL142C]

2959. PG phospholipase C (1-16:0, 2-18:1), mitochondrial membrane (r_3102)
   H2O [mitochondrial membrane] + phosphatidylglycerol (1-16:0, 2-18:1) [mitochondrial membrane] => H+ [mitochondrial membrane] + glycerol 3-phosphate [mitochondrial membrane] + diglyceride (1-16:0, 2-18:1) [mitochondrial membrane]
   Genes: PGC1 [YPL206C]

2960. CL synthase (1-16:1, 2-18:1, 3-16:0, 4-16:1), mitochondrial membrane (r_2578)
   CDP-diacylglycerol (1-16:1, 2-18:1) [mitochondrial membrane] + phosphatidylglycerol (1-16:0, 2-16:1) [mitochondrial membrane] => H+ [mitochondrial membrane] + CMP [mitochondrial membrane] + cardiolipin (1-16:1, 2-18:1, 3-16:0, 4-16:1) [mitochondrial membrane]
   Genes: CRD1 [YDL142C]

2961. CL synthase (1-16:0, 2-18:1, 3-16:0, 4-16:1), mitochondrial membrane (r_2572)
   CDP-diacylglycerol (1-16:0, 2-18:1) [mitochondrial membrane] + phosphatidylglycerol (1-16:0, 2-16:1) [mitochondrial membrane] => H+ [mitochondrial membrane] + CMP [mitochondrial membrane] + cardiolipin (1-16:0, 2-18:1, 3-16:0, 4-16:1) [mitochondrial membrane]
   Genes: CRD1 [YDL142C]

2962. CL (1-16:0, 2-18:1, 3-16:0, 4-16:1) phospholipase (1-position), mitochondrial membrane (r_2596)
   H2O [mitochondrial membrane] + cardiolipin (1-16:0, 2-18:1, 3-16:0, 4-16:1) [mitochondrial membrane] => H+ [mitochondrial membrane] + palmitate [mitochondrial membrane] + monolysocardiolipin (2-18:1, 3-16:0, 4-16:1) [mitochondrial membrane]
   Genes: CLD1 [YGR110W]

2963. CL (1-16:0, 2-18:1, 3-16:0, 4-16:1) phospholipase (3-position), mitochondrial membrane (r_2614)
   H2O [mitochondrial membrane] + cardiolipin (1-16:0, 2-18:1, 3-16:0, 4-16:1) [mitochondrial membrane] => H+ [mitochondrial membrane] + palmitate [mitochondrial membrane] + monolysocardiolipin (1-16:0, 2-18:1, 4-16:1) [mitochondrial membrane]
   Genes: CLD1 [YGR110W]

2964. CL synthase (1-18:1, 2-16:1, 3-16:0, 4-16:1), mitochondrial membrane (r_2566)
   CDP-diacylglycerol (1-18:1, 2-16:1) [mitochondrial membrane] + phosphatidylglycerol (1-16:0, 2-16:1) [mitochondrial membrane] => H+ [mitochondrial membrane] + CMP [mitochondrial membrane] + cardiolipin (1-18:1, 2-16:1, 3-16:0, 4-16:1) [mitochondrial membrane]
   Genes: CRD1 [YDL142C]

2965. CL synthase (1-18:0, 2-16:1, 3-16:0, 4-16:1), mitochondrial membrane (r_2560)
   CDP-diacylglycerol (1-18:0, 2-16:1) [mitochondrial membrane] + phosphatidylglycerol (1-16:0, 2-16:1) [mitochondrial membrane] => H+ [mitochondrial membrane] + CMP [mitochondrial membrane] + cardiolipin (1-18:0, 2-16:1, 3-16:0, 4-16:1) [mitochondrial membrane]
   Genes: CRD1 [YDL142C]

2966. CL (1-18:0, 2-16:1, 3-16:0, 4-16:1) phospholipase (1-position), mitochondrial membrane (r_2590)
   H2O [mitochondrial membrane] + cardiolipin (1-18:0, 2-16:1, 3-16:0, 4-16:1) [mitochondrial membrane] => H+ [mitochondrial membrane] + monolysocardiolipin (2-16:1, 3-16:0, 4-16:1) [mitochondrial membrane] + stearate [mitochondrial membrane]
   Genes: CLD1 [YGR110W]

2967. CL (1-18:0, 2-16:1, 3-16:0, 4-16:1) phospholipase (3-position), mitochondrial membrane (r_2608)
   H2O [mitochondrial membrane] + cardiolipin (1-18:0, 2-16:1, 3-16:0, 4-16:1) [mitochondrial membrane] => H+ [mitochondrial membrane] + palmitate [mitochondrial membrane] + monolysocardiolipin (1-18:0, 2-16:1, 4-16:1) [mitochondrial membrane]
   Genes: CLD1 [YGR110W]

2968. CL synthase (1-16:1, 2-16:1, 3-16:0, 4-16:1), mitochondrial membrane (r_2554)
   CDP-diacylglycerol (1-16:1, 2-16:1) [mitochondrial membrane] + phosphatidylglycerol (1-16:0, 2-16:1) [mitochondrial membrane] => H+ [mitochondrial membrane] + CMP [mitochondrial membrane] + cardiolipin (1-16:1, 2-16:1, 3-16:0, 4-16:1) [mitochondrial membrane]
   Genes: CRD1 [YDL142C]

2969. CL synthase (1-16:0, 2-16:1, 3-16:0, 4-16:1), mitochondrial membrane (r_2548)
   CDP-diacylglycerol (1-16:0, 2-16:1) [mitochondrial membrane] + phosphatidylglycerol (1-16:0, 2-16:1) [mitochondrial membrane] => H+ [mitochondrial membrane] + CMP [mitochondrial membrane] + cardiolipin (1-16:0, 2-16:1, 3-16:0, 4-16:1) [mitochondrial membrane]
   Genes: CRD1 [YDL142C]

2970. CL (1-16:0, 2-16:1, 3-16:0, 4-16:1) phospholipase (1-position), mitochondrial membrane (r_2584)
   H2O [mitochondrial membrane] + cardiolipin (1-16:0, 2-16:1, 3-16:0, 4-16:1) [mitochondrial membrane] => H+ [mitochondrial membrane] + monolysocardiolipin (2-16:1, 3-16:0, 4-16:1) [mitochondrial membrane] + palmitate [mitochondrial membrane]
   Genes: CLD1 [YGR110W]

2971. CL (1-16:0, 2-16:1, 3-16:0, 4-16:1) phospholipase (3-position), mitochondrial membrane (r_2602)
   H2O [mitochondrial membrane] + cardiolipin (1-16:0, 2-16:1, 3-16:0, 4-16:1) [mitochondrial membrane] => H+ [mitochondrial membrane] + palmitate [mitochondrial membrane] + monolysocardiolipin (1-16:0, 2-16:1, 4-16:1) [mitochondrial membrane]
   Genes: CLD1 [YGR110W]

2972. PGP phosphatase (1-16:0, 2-16:1), mitochondrial membrane (r_2542)
   3-(3-sn-phosphatidyl)-sn-glycerol 1-phosphate (1-16:0, 2-16:1) [mitochondrial membrane] + H2O [mitochondrial membrane] => phosphatidylglycerol (1-16:0, 2-16:1) [mitochondrial membrane] + phosphate [mitochondrial membrane]
   Genes: GEP4 [YHR100C]

2973. PG phospholipase C (1-16:0, 2-16:1), mitochondrial membrane (r_3098)
   H2O [mitochondrial membrane] + phosphatidylglycerol (1-16:0, 2-16:1) [mitochondrial membrane] => H+ [mitochondrial membrane] + glycerol 3-phosphate [mitochondrial membrane] + diglyceride (1-16:0, 2-16:1) [mitochondrial membrane]
   Genes: PGC1 [YPL206C]

2974. isocitrate lyase (r_0662)
   isocitrate [cytoplasm] => glyoxylate [cytoplasm] + succinate [cytoplasm]
   Genes: ICL1 [YER065C]

2975. cis-aconitate(3-) to isocitrate (r_2305)
   cis-aconitate [cytoplasm] + H2O [cytoplasm] <=> isocitrate [cytoplasm]
   Genes: ACO1 [YLR304C]

2976. spontaneous cis-aconitate(3-) to trans-aconitate (r_1008)
   cis-aconitate [mitochondrion] <=> trans-aconitate [mitochondrion]

2977. 2-methylcitrate dehydratase (r_0027)
   homocitrate [mitochondrion] <=> but-1-ene-1,2,4-tricarboxylic acid [mitochondrion] + H2O [mitochondrion]
   Genes: LYS4 [YDR234W]

2978. homoacontinate hydratase (r_0542)
   but-1-ene-1,2,4-tricarboxylic acid [mitochondrion] + H2O [mitochondrion] <=> homoisocitrate [mitochondrion]
   Genes: LYS4 [YDR234W]

2979. citrate to cis-aconitate(3-), cytoplasmic (r_0303)
   citrate [cytoplasm] => cis-aconitate [cytoplasm] + H2O [cytoplasm]
   Genes: ACO1 [YLR304C]

2980. spontaneous cis-aconitate(3-) to trans-aconitate (r_1009)
   cis-aconitate [cytoplasm] <=> trans-aconitate [cytoplasm]

2981. citrate transport (r_1686)
   citrate [extracellular] <=> citrate [cytoplasm]

2982. indole-3-acetate transport (r_1846)
   indole-3-acetate [cytoplasm] <=> indole-3-acetate [mitochondrion]

2983. 3-hydroxyacyl-thioester dehydratase (trans-hex-2-enoyl-ACP) (r_2149)
   3-hydroxyhexanoyl-ACP [mitochondrion] <=> H2O [mitochondrion] + trans-hex-2-enoyl-ACP [mitochondrion]
   Genes: HTD2 [YHR067W]

2984. isoamyl acetate-hydrolyzing esterase (r_0656)
   H2O [cytoplasm] + isoamyl acetate [cytoplasm] => acetate [cytoplasm] + H+ [cytoplasm] + isoamylol [cytoplasm]
   Genes: IAH1 [YOR126C]

2985. isoamyl acetate transport (r_1180)
   isoamyl acetate [cytoplasm] => isoamyl acetate [extracellular]

2986. 3-methylbutanal transport (r_1599)
   3-methylbutanal [cytoplasm] <=> 3-methylbutanal [extracellular]

2987. 3-methylbutanal transport (r_1600)
   3-methylbutanal [cytoplasm] <=> 3-methylbutanal [mitochondrion]

2988. MIPC transport (r_1945)
   mannosylinositol phosphorylceramide C (C26) [Golgi] <=> mannosylinositol phosphorylceramide C (C26) [endoplasmic reticulum]

2989. IPS phospholipase C (r_0603)
   H2O [endoplasmic reticulum] + mannosylinositol phosphorylceramide C (C26) [endoplasmic reticulum] => ceramide-3 (C26) [endoplasmic reticulum] + mannose-1D-myo-inositol 1-phosphate [endoplasmic reticulum]
   Genes: ISC1 [YER019W]

2990. isa MIPC (r_1522)
   mannosylinositol phosphorylceramide C (C26) [endoplasmic reticulum] => mannosylinositol phosphorylceramide [endoplasmic reticulum]

2991. fatty acyl-CoA transport via ABC system (C26:0) (r_2228)
   ATP [cytoplasm] + H2O [cytoplasm] + hexacosanoyl-CoA [cytoplasm] => ADP [cytoplasm] + H+ [cytoplasm] + hexacosanoyl-CoA [peroxisome] + phosphate [cytoplasm]
   Genes: PXA2 [YKL188C] and PXA1 [YPL147W]

2992. hexacosanoyl-CoA transport, cell envelope-cytoplasm (r_3615)
   hexacosanoyl-CoA [cell envelope] <=> hexacosanoyl-CoA [cytoplasm]

2993. tetracosanoyl-CoA transport, lipid particle-cytoplasm (r_3599)
   tetracosanoyl-CoA [lipid particle] <=> tetracosanoyl-CoA [cytoplasm]

2994. tetracosanoyl-CoA transport (r_2063)
   tetracosanoyl-CoA [cytoplasm] <=> tetracosanoyl-CoA [endoplasmic reticulum]

2995. fatty acyl-CoA transport via ABC system (C24:0) (r_2227)
   ATP [cytoplasm] + H2O [cytoplasm] + tetracosanoyl-CoA [cytoplasm] => ADP [cytoplasm] + H+ [cytoplasm] + phosphate [cytoplasm] + tetracosanoyl-CoA [peroxisome]
   Genes: PXA2 [YKL188C] and PXA1 [YPL147W]

2996. tetracosanoyl-CoA transport, cell envelope-cytoplasm (r_3614)
   tetracosanoyl-CoA [cell envelope] <=> tetracosanoyl-CoA [cytoplasm]

2997. docosanoyl-CoA transport, lipid particle-cytoplasm (r_3598)
   docosanoyl-CoA [lipid particle] <=> docosanoyl-CoA [cytoplasm]

2998. fatty acyl-CoA transport via ABC system (C22:0) (r_2226)
   ATP [cytoplasm] + H2O [cytoplasm] + docosanoyl-CoA [cytoplasm] => ADP [cytoplasm] + H+ [cytoplasm] + phosphate [cytoplasm] + docosanoyl-CoA [peroxisome]
   Genes: PXA2 [YKL188C] and PXA1 [YPL147W]

2999. docosanoyl-CoA transport, cell envelope-cytoplasm (r_3613)
   docosanoyl-CoA [cell envelope] <=> docosanoyl-CoA [cytoplasm]

3000. oleoyl-CoA transport, cytoplasm-lipid particle (r_3580)
   oleoyl-CoA [cytoplasm] <=> oleoyl-CoA [lipid particle]

3001. palmitoleoyl-CoA transport, cytoplasm-lipid particle (r_3578)
   palmitoleoyl-CoA [cytoplasm] <=> palmitoleoyl-CoA [lipid particle]

3002. myristoyl-CoA transport, cytoplasm-lipid particle (r_3576)
   myristoyl-CoA [cytoplasm] <=> myristoyl-CoA [lipid particle]

3003. cis-prenyltransferase step 16 (r_0296)
   isopentenyl diphosphate [lipid particle] + octadecaprenyl diphosphate [lipid particle] => diphosphate [lipid particle] + nonadecaprenyl diphosphate [lipid particle]
   Genes: RER2 [YBR002C] or SRT1 [YMR101C]

3004. cis-prenyltransferase step 17 (r_0297)
   isopentenyl diphosphate [lipid particle] + nonadecaprenyl diphosphate [lipid particle] => diphosphate [lipid particle] + icosaprenyl diphosphate [lipid particle]
   Genes: RER2 [YBR002C] or SRT1 [YMR101C]

3005. cis-prenyltransferase step 18 (r_0298)
   icosaprenyl diphosphate [lipid particle] + isopentenyl diphosphate [lipid particle] => diphosphate [lipid particle] + henicosaprenyl diphosphate [lipid particle]
   Genes: RER2 [YBR002C] or SRT1 [YMR101C]

3006. cis-prenyltransferase step 19 (r_0299)
   henicosaprenyl diphosphate [lipid particle] + isopentenyl diphosphate [lipid particle] => diphosphate [lipid particle] + docosaprenyl diphosphate [lipid particle]
   Genes: RER2 [YBR002C] or SRT1 [YMR101C]

3007. isa dolichol (r_1371)
   docosaprenyl diphosphate [lipid particle] => dolichol [lipid particle]

3008. isa dolichol (r_1370)
   henicosaprenyl diphosphate [lipid particle] => 0.954545 dolichol [lipid particle]

3009. isa dolichol (r_1369)
   icosaprenyl diphosphate [lipid particle] => 0.909091 dolichol [lipid particle]

3010. isa dolichol (r_1368)
   nonadecaprenyl diphosphate [lipid particle] => 0.863636 dolichol [lipid particle]

3011. isa dolichol (r_1367)
   octadecaprenyl diphosphate [lipid particle] => 0.818182 dolichol [lipid particle]

3012. isa dolichol (r_1366)
   heptadecaprenyl diphosphate [lipid particle] => 0.772727 dolichol [lipid particle]

3013. lauroyl-CoA transport, cytoplasm-lipid particle (r_3575)
   lauroyl-CoA [cytoplasm] <=> lauroyl-CoA [lipid particle]

3014. isa triglyceride for TAG (1-16:1, 2-16:1, 3-16:0) (r_4008)
   triglyceride (1-16:1, 2-16:1, 3-16:0) [endoplasmic reticulum membrane] => triglyceride [endoplasmic reticulum membrane]

3015. palmitoleoyl-CoA transport, cytoplasm-ER membrane (r_3518)
   palmitoleoyl-CoA [cytoplasm] <=> palmitoleoyl-CoA [endoplasmic reticulum membrane]

3016. PI 4-P phosphatase (1-18:0, 2-18:1), Golgi membrane (r_3174)
   H2O [Golgi membrane] + 1-phosphatidyl-1D-myo-inositol 4-phosphate (1-18:0, 2-18:1) [Golgi membrane] => phosphate [Golgi membrane] + 1-phosphatidyl-1D-myo-inositol (1-18:0, 2-18:1) [Golgi membrane]
   Genes: SAC1 [YKL212W]

3017. phosphatidyl-L-serine (1-18:1, 2-18:1) transport, ER membrane-mitochondrial membrane (r_3772)
   phosphatidyl-L-serine (1-18:1, 2-18:1) [endoplasmic reticulum membrane] <=> phosphatidyl-L-serine (1-18:1, 2-18:1) [mitochondrial membrane]

3018. phosphatidyl-L-serine (1-18:1, 2-18:1) transport, ER membrane-Golgi membrane (r_3820)
   phosphatidyl-L-serine (1-18:1, 2-18:1) [endoplasmic reticulum membrane] <=> phosphatidyl-L-serine (1-18:1, 2-18:1) [Golgi membrane]

3019. phosphatidyl-L-serine (1-18:1, 2-18:1) transport, ER membrane-vacuolar membrane (r_3852)
   phosphatidyl-L-serine (1-18:1, 2-18:1) [endoplasmic reticulum membrane] <=> phosphatidyl-L-serine (1-18:1, 2-18:1) [vacuolar membrane]

3020. phosphatidyl-L-serine (1-18:1, 2-18:1) transport, ER membrane-cell envelope (r_3900)
   phosphatidyl-L-serine (1-18:1, 2-18:1) [endoplasmic reticulum membrane] <=> phosphatidyl-L-serine (1-18:1, 2-18:1) [cell envelope]

3021. PS phospholipase B (1-18:1, 2-18:1), cell envelope (r_3065)
   H2O [cell envelope] + phosphatidyl-L-serine (1-18:1, 2-18:1) [cell envelope] => H+ [cell envelope] + oleate [cell envelope] + 1-acylglycerophosphoserine (18:1) [cell envelope]
   Genes: PLB2 [YMR006C] or PLB3 [YOL011W]

3022. isa phosphatidyl-L-serine for PS (1-18:1, 2-18:1) (r_3986)
   phosphatidyl-L-serine (1-18:1, 2-18:1) [endoplasmic reticulum membrane] => phosphatidyl-L-serine [endoplasmic reticulum membrane]

3023. zymosteryl palmitoleate transport, ER membrane-lipid particle (r_3729)
   zymosteryl palmitoleate [endoplasmic reticulum membrane] <=> zymosteryl palmitoleate [lipid particle]

3024. zymosteryl ester hydrolase (16:1), lipid particle (r_3260)
   H2O [lipid particle] + zymosteryl palmitoleate [lipid particle] => H+ [lipid particle] + zymosterol [lipid particle] + palmitoleate [lipid particle]
   Genes: YEH1 [YLL012W]

3025. zymosteryl palmitoleate transport, ER membrane-cell envelope (r_3927)
   zymosteryl palmitoleate [endoplasmic reticulum membrane] <=> zymosteryl palmitoleate [cell envelope]

3026. zymosteryl ester hydrolase (16:1), cell envelope (r_3262)
   H2O [cell envelope] + zymosteryl palmitoleate [cell envelope] => H+ [cell envelope] + zymosterol [cell envelope] + palmitoleate [cell envelope]
   Genes: YEH2 [YLR020C]

3027. zymosterol transport (r_1278)
   zymosterol [extracellular] <=> zymosterol [cell envelope]
   Genes: AUS1 [YOR011W] or PDR11 [YIL013C]

3028. lanosteryl palmitoleate transport, ER membrane-lipid particle (r_3727)
   lanosteryl palmitoleate [endoplasmic reticulum membrane] <=> lanosteryl palmitoleate [lipid particle]

3029. lanosteryl ester hydrolase (16:1), lipid particle (r_3258)
   H2O [lipid particle] + lanosteryl palmitoleate [lipid particle] => H+ [lipid particle] + palmitoleate [lipid particle] + lanosterol [lipid particle]
   Genes: YEH1 [YLL012W]

3030. fecosteryl palmitoleate transport, ER membrane-lipid particle (r_3725)
   fecosteryl palmitoleate [endoplasmic reticulum membrane] <=> fecosteryl palmitoleate [lipid particle]

3031. fecosteryl ester hydrolase (16:1), lipid particle (r_3256)
   H2O [lipid particle] + fecosteryl palmitoleate [lipid particle] => fecosterol [lipid particle] + H+ [lipid particle] + palmitoleate [lipid particle]
   Genes: YEH1 [YLL012W]

3032. ergosteryl palmitoleate transport, ER membrane-lipid particle (r_3721)
   ergosteryl palmitoleate [endoplasmic reticulum membrane] <=> ergosteryl palmitoleate [lipid particle]

3033. ergosteryl ester hydrolase (16:1), lipid particle (r_3252)
   ergosteryl palmitoleate [lipid particle] + H2O [lipid particle] => ergosterol [lipid particle] + H+ [lipid particle] + palmitoleate [lipid particle]
   Genes: TGL1 [YKL140W] or YEH1 [YLL012W]

3034. isa ergosterol ester for ergosteryl palmitoleate (r_3971)
   ergosteryl palmitoleate [endoplasmic reticulum membrane] => ergosterol ester [endoplasmic reticulum membrane]

3035. ergosterol ester transport, ER membrane-cytoplasm (r_3973)
   ergosterol ester [endoplasmic reticulum membrane] <=> ergosterol ester [cytoplasm]

3036. episteryl palmitoleate transport, ER membrane-lipid particle (r_3723)
   episteryl palmitoleate [endoplasmic reticulum membrane] <=> episteryl palmitoleate [lipid particle]

3037. episteryl ester hydrolase (16:1), lipid particle (r_3254)
   H2O [lipid particle] + episteryl palmitoleate [lipid particle] => H+ [lipid particle] + palmitoleate [lipid particle] + episterol [lipid particle]
   Genes: YEH1 [YLL012W]

3038. zymosteryl oleate transport, ER membrane-lipid particle (r_3730)
   zymosteryl oleate [endoplasmic reticulum membrane] <=> zymosteryl oleate [lipid particle]

3039. zymosteryl ester hydrolase (18:1), lipid particle (r_3261)
   H2O [lipid particle] + zymosteryl oleate [lipid particle] => H+ [lipid particle] + zymosterol [lipid particle] + oleate [lipid particle]
   Genes: YEH1 [YLL012W]

3040. zymosteryl oleate transport, ER membrane-cell envelope (r_3928)
   zymosteryl oleate [endoplasmic reticulum membrane] <=> zymosteryl oleate [cell envelope]

3041. zymosteryl ester hydrolase (18:1), cell envelope (r_3263)
   H2O [cell envelope] + zymosteryl oleate [cell envelope] => H+ [cell envelope] + zymosterol [cell envelope] + oleate [cell envelope]
   Genes: YEH2 [YLR020C]

3042. lanosteryl oleate transport, ER membrane-lipid particle (r_3728)
   lanosteryl oleate [endoplasmic reticulum membrane] <=> lanosteryl oleate [lipid particle]

3043. lanosteryl ester hydrolase (18:1), lipid particle (r_3259)
   H2O [lipid particle] + lanosteryl oleate [lipid particle] => H+ [lipid particle] + oleate [lipid particle] + lanosterol [lipid particle]
   Genes: YEH1 [YLL012W]

3044. fecosteryl oleate transport, ER membrane-lipid particle (r_3726)
   fecosteryl oleate [endoplasmic reticulum membrane] <=> fecosteryl oleate [lipid particle]

3045. fecosteryl ester hydrolase (18:1), lipid particle (r_3257)
   H2O [lipid particle] + fecosteryl oleate [lipid particle] => fecosterol [lipid particle] + H+ [lipid particle] + oleate [lipid particle]
   Genes: YEH1 [YLL012W]

3046. ergosteryl oleate transport, ER membrane-lipid particle (r_3722)
   ergosteryl oleate [endoplasmic reticulum membrane] <=> ergosteryl oleate [lipid particle]

3047. ergosteryl ester hydrolase (18:1), lipid particle (r_3253)
   H2O [lipid particle] + ergosteryl oleate [lipid particle] => ergosterol [lipid particle] + H+ [lipid particle] + oleate [lipid particle]
   Genes: TGL1 [YKL140W] or YEH1 [YLL012W]

3048. isa ergosterol ester for ergosteryl oleate (r_3972)
   ergosteryl oleate [endoplasmic reticulum membrane] => ergosterol ester [endoplasmic reticulum membrane]

3049. episteryl oleate transport, ER membrane-lipid particle (r_3724)
   episteryl oleate [endoplasmic reticulum membrane] <=> episteryl oleate [lipid particle]

3050. episteryl ester hydrolase (18:1), lipid particle (r_3255)
   H2O [lipid particle] + episteryl oleate [lipid particle] => H+ [lipid particle] + oleate [lipid particle] + episterol [lipid particle]
   Genes: YEH1 [YLL012W]

3051. acetylcarnitine transport (r_1638)
   O-acetylcarnitine [peroxisome] => O-acetylcarnitine [cytoplasm]

3052. peroxisomal acyl-CoA thioesterase (r_0844)
   decanoyl-CoA [peroxisome] + H2O [peroxisome] => coenzyme A [peroxisome] + decanoate [peroxisome] + H+ [peroxisome]
   Genes: TES1 [YJR019C]

3053. fatty acid transport (r_1770)
   decanoate [cytoplasm] <=> decanoate [peroxisome]

3054. 1,3-beta-glucan synthase (r_0005)
   UDP-D-glucose [cytoplasm] => (1->3)-beta-D-glucan [cell envelope] + H+ [cytoplasm] + UDP [cytoplasm]
   Genes: GSC2 [YGR032W] or FKS1 [YLR342W]

3055. (1->3)-beta-D-glucan transport (r_1543)
   (1->3)-beta-D-glucan [cell envelope] <=> (1->3)-beta-D-glucan [cytoplasm]

3056. 1,6-beta-glucan synthase (r_0006)
   UDP-D-glucose [cytoplasm] => (1->6)-beta-D-glucan [cell envelope] + H+ [cytoplasm] + UDP [cytoplasm]
   Genes: SKN1 [YGR143W] or KRE6 [YPR159W]

3057. glycogen (starch) synthase (r_0510)
   H2O [cytoplasm] + UDP-D-glucose [cytoplasm] => glycogen [cytoplasm] + H+ [cytoplasm] + UDP [cytoplasm]
   Genes: (GLG1 [YKR058W] and GSY1 [YFR015C]) or (GLG2 [YJL137C] and GSY1 [YFR015C]) or (GSY2 [YLR258W] and GLG1 [YKR058W]) or (GSY2 [YLR258W] and GLG2 [YJL137C])

3058. glucan 1,4-alpha-glucosidase (r_0463)
   glycogen [cytoplasm] + H2O [cytoplasm] => D-glucose [cytoplasm]
   Genes: GDB1 [YPR184W]

3059. glycogen vacuolar 'transport' via autophagy (r_1174)
   glycogen [cytoplasm] => glycogen [vacuole]

3060. glucan 1,4-alpha-glucosidase, vacuole (r_0464)
   glycogen [vacuole] + H2O [vacuole] => D-glucose [vacuole]
   Genes: SGA1 [YIL099W]

3061. chitin synthase (r_0272)
   UDP-N-acetyl-alpha-D-glucosamine [cytoplasm] => chitin [cytoplasm] + H+ [cytoplasm] + UDP [cytoplasm]
   Genes: CHS2 [YBR038W] or CHS1 [YNL192W] or CHS3 [YBR023C]

3062. chitin deacetylase (r_0271)
   chitin [cytoplasm] + H2O [cytoplasm] => acetate [cytoplasm] + chitosan [cell envelope] + H+ [cytoplasm]
   Genes: CDA1 [YLR307W] or CDA2 [YLR308W]

3063. ATP phosphoribosyltransferase (r_0225)
   ATP [cytoplasm] + PRPP [cytoplasm] => 5-phosphoribosyl-ATP [cytoplasm] + diphosphate [cytoplasm]
   Genes: HIS1 [YER055C]

3064. phosphoribosyl-ATP pyrophosphatase (r_0910)
   5-phosphoribosyl-ATP [cytoplasm] + H2O [cytoplasm] => 1-(5-phosphoribosyl)-5'-AMP [cytoplasm] + diphosphate [cytoplasm] + H+ [cytoplasm]
   Genes: HIS4 [YCL030C]

3065. phosphoribosyl-AMP cyclohydrolase (r_0909)
   1-(5-phosphoribosyl)-5'-AMP [cytoplasm] + H2O [cytoplasm] => 1-(5-phospho-D-ribosyl)-5-[(5-phospho-D-ribosylamino)methylideneamino]imidazole-4-carboxamide [cytoplasm]
   Genes: HIS4 [YCL030C]

3066. 1-(5-phosphoribosyl)-5-[(5-phosphoribosylamino)methylideneamino)imidazole-4-carboxamide isomerase (r_0007)
   1-(5-phospho-D-ribosyl)-5-[(5-phospho-D-ribosylamino)methylideneamino]imidazole-4-carboxamide [cytoplasm] => 5-[(5-phospho-1-deoxy-D-ribulos-1-ylamino)methylideneamino]-1-(5-phospho-D-ribosyl)imidazole-4-carboxamide [cytoplasm]
   Genes: HIS6 [YIL020C]

3067. PRPP transport (r_2023)
   PRPP [cytoplasm] <=> PRPP [mitochondrion]

3068. dimethylallyltranstransferase (r_0355)
   isopentenyl diphosphate [cytoplasm] + prenyl diphosphate [cytoplasm] => diphosphate [cytoplasm] + geranyl diphosphate [cytoplasm]
   Genes: ERG20 [YJL167W]

3069. geranyltranstransferase (r_0462)
   geranyl diphosphate [cytoplasm] + isopentenyl diphosphate [cytoplasm] => farnesyl diphosphate [cytoplasm] + diphosphate [cytoplasm]
   Genes: ERG20 [YJL167W]

3070. farnesyltranstransferase (r_0373)
   farnesyl diphosphate [cytoplasm] + isopentenyl diphosphate [cytoplasm] => geranylgeranyl diphosphate [cytoplasm] + diphosphate [cytoplasm]
   Genes: BTS1 [YPL069C]

3071. geranylgeranyltranstransferase (r_0461)
   geranylgeranyl diphosphate [cytoplasm] + isopentenyl diphosphate [cytoplasm] => diphosphate [cytoplasm] + pentaprenyl diphosphate [cytoplasm]

3072. pentaprenyl diphosphate transport (r_1242)
   pentaprenyl diphosphate [cytoplasm] <=> pentaprenyl diphosphate [mitochondrion]

3073. trans-pentaprenyltranstransferase (r_1047)
   isopentenyl diphosphate [mitochondrion] + pentaprenyl diphosphate [mitochondrion] => diphosphate [mitochondrion] + hexaprenyl diphosphate [mitochondrion]
   Genes: COQ1 [YBR003W]

3074. farnesyl diphosphate transport (r_1766)
   farnesyl diphosphate [cytoplasm] <=> farnesyl diphosphate [mitochondrion]

3075. isopentenyl-diphosphate D-isomerase (r_0667)
   isopentenyl diphosphate [cytoplasm] <=> prenyl diphosphate [cytoplasm]
   Genes: IDI1 [YPL117C]

3076. isopentenyl diphosphate transport (r_1182)
   isopentenyl diphosphate [cytoplasm] <=> isopentenyl diphosphate [mitochondrion]

3077. mevalonate kinase (gtp) (r_0737)
   (R)-mevalonate [cytoplasm] + GTP [cytoplasm] => (R)-5-phosphomevalonic acid [cytoplasm] + GDP [cytoplasm] + H+ [cytoplasm]
   Genes: ERG12 [YMR208W]

3078. (R)-mevalonate transport (r_1096)
   (R)-mevalonate [extracellular] <=> (R)-mevalonate [cytoplasm]

3079. riboflavin transport (r_2039)
   riboflavin [cytoplasm] => riboflavin [mitochondrion]

3080. riboflavin kinase (r_0966)
   ATP [mitochondrion] + riboflavin [mitochondrion] => ADP [mitochondrion] + FMN [mitochondrion] + H+ [mitochondrion]
   Genes: FMN1 [YDR236C]

3081. xanthine transport (r_2101)
   9H-xanthine [extracellular] <=> 9H-xanthine [cytoplasm]

3082. 3',5'-cyclic-nucleotide phosphodiesterase (r_0035)
   3',5'-cyclic IMP [cytoplasm] + H2O [cytoplasm] => H+ [cytoplasm] + IMP [cytoplasm]
   Genes: PDE2 [YOR360C]

3083. 3',5'-cyclic-nucleotide phosphodiesterase (r_0036)
   3',5'-cyclic GMP [cytoplasm] + H2O [cytoplasm] => GMP [cytoplasm] + H+ [cytoplasm]
   Genes: PDE2 [YOR360C]

3084. 3',5'-cyclic-nucleotide phosphodiesterase (r_0037)
   3',5'-cyclic CMP [cytoplasm] + H2O [cytoplasm] => CMP [cytoplasm] + H+ [cytoplasm]
   Genes: PDE2 [YOR360C]

3085. 3-isopropylmalate dehydratase (r_0060)
   (2R,3S)-3-isopropylmalate [cytoplasm] <=> 2-isopropylmaleic acid [cytoplasm] + H2O [cytoplasm]
   Genes: LEU1 [YGL009C]

3086. 4-hydroxy-L-threonine synthase (r_0069)
   4-(phosphonooxy)-L-threonine [cytoplasm] + H2O [cytoplasm] => 4-hydroxy-L-threonine [cytoplasm] + phosphate [cytoplasm]
   Genes: THR4 [YCR053W]

3087. 4-hydroxybenzoate formation (r_0070)
   4-hydroxybenzoyl-CoA [mitochondrion] + H2O [mitochondrion] => 4-hydroxybenzoate [mitochondrion] + coenzyme A [mitochondrion] + H+ [mitochondrion]

3088. acid phosphatase (secreted) (r_0116)
   FMN [extracellular] + H2O [extracellular] => phosphate [extracellular] + riboflavin [extracellular]
   Genes: PHO5 [YBR093C] or PHO11 [YAR071W]

3089. riboflavin transport (r_2040)
   riboflavin [extracellular] => riboflavin [cytoplasm]

3090. adenylate cyclase (r_0147)
   ATP [cytoplasm] => 3',5'-cyclic AMP [cytoplasm] + diphosphate [cytoplasm]
   Genes: CYR1 [YJL005W]

3091. 3',5'-cyclic-nucleotide phosphodiesterase (r_0033)
   3',5'-cyclic AMP [cytoplasm] + H2O [cytoplasm] => AMP [cytoplasm] + H+ [cytoplasm]
   Genes: PDE1 [YGL248W] or PDE2 [YOR360C]

3092. adenylate kinase (r_0148)
   AMP [cytoplasm] + ATP [cytoplasm] => 2 ADP [cytoplasm]
   Genes: ADK1 [YDR226W]

3093. adenylate kinase (r_0149)
   AMP [mitochondrion] + ATP [mitochondrion] => 2 ADP [mitochondrion]
   Genes: ADK2 [YER170W]

3094. adenylate kinase (GTP) (r_0150)
   AMP [mitochondrion] + GTP [mitochondrion] <=> ADP [mitochondrion] + GDP [mitochondrion]
   Genes: ADK2 [YER170W]

3095. amidase (r_0199)
   4-guanidinobutanamide [cytoplasm] + H2O [cytoplasm] => 4-guanidinobutanoic acid [cytoplasm] + ammonium [cytoplasm]
   Genes: HER2 [YMR293C]

3096. ATPase, cytosolic (r_0227)
   ATP [cytoplasm] + H2O [cytoplasm] => ADP [cytoplasm] + H+ [extracellular] + phosphate [cytoplasm]
   Genes: YND1 [YER005W] or (PMP1 [YCR024C-A] and PMA1 [YGL008C] and PMP2 [YEL017C-A]) or (PMP1 [YCR024C-A] and PMA2 [YPL036W] and PMP2 [YEL017C-A])

3097. cis-prenyltransferase step 01 (r_0281)
   farnesyl diphosphate [lipid particle] + isopentenyl diphosphate [lipid particle] => diphosphate [lipid particle] + geranylgeranyl diphosphate [lipid particle]
   Genes: RER2 [YBR002C] or SRT1 [YMR101C]

3098. cis-prenyltransferase step 02 (r_0282)
   geranylgeranyl diphosphate [lipid particle] + isopentenyl diphosphate [lipid particle] => diphosphate [lipid particle] + pentaprenyl diphosphate [lipid particle]
   Genes: RER2 [YBR002C] or SRT1 [YMR101C]

3099. cis-prenyltransferase step 03 (r_0283)
   isopentenyl diphosphate [lipid particle] + pentaprenyl diphosphate [lipid particle] => diphosphate [lipid particle] + hexaprenyl diphosphate [lipid particle]
   Genes: RER2 [YBR002C] or SRT1 [YMR101C]

3100. cis-prenyltransferase step 04 (r_0284)
   hexaprenyl diphosphate [lipid particle] + isopentenyl diphosphate [lipid particle] => diphosphate [lipid particle] + heptaprenyl diphosphate [lipid particle]
   Genes: RER2 [YBR002C] or SRT1 [YMR101C]

3101. cis-prenyltransferase step 05 (r_0285)
   heptaprenyl diphosphate [lipid particle] + isopentenyl diphosphate [lipid particle] => diphosphate [lipid particle] + octaprenyl diphosphate [lipid particle]
   Genes: RER2 [YBR002C] or SRT1 [YMR101C]

3102. cis-prenyltransferase step 06 (r_0286)
   isopentenyl diphosphate [lipid particle] + octaprenyl diphosphate [lipid particle] => diphosphate [lipid particle] + nonaprenyl diphosphate [lipid particle]
   Genes: RER2 [YBR002C] or SRT1 [YMR101C]

3103. cis-prenyltransferase step 07 (r_0287)
   isopentenyl diphosphate [lipid particle] + nonaprenyl diphosphate [lipid particle] => decaprenyl diphosphate [lipid particle] + diphosphate [lipid particle]
   Genes: RER2 [YBR002C] or SRT1 [YMR101C]

3104. cis-prenyltransferase step 08 (r_0288)
   decaprenyl diphosphate [lipid particle] + isopentenyl diphosphate [lipid particle] => diphosphate [lipid particle] + undecaprenyl diphosphate [lipid particle]
   Genes: RER2 [YBR002C] or SRT1 [YMR101C]

3105. cis-prenyltransferase step 09 (r_0289)
   isopentenyl diphosphate [lipid particle] + undecaprenyl diphosphate [lipid particle] => diphosphate [lipid particle] + dodecaprenyl diphosphate [lipid particle]
   Genes: RER2 [YBR002C] or SRT1 [YMR101C]

3106. cis-prenyltransferase step 10 (r_0290)
   dodecaprenyl diphosphate [lipid particle] + isopentenyl diphosphate [lipid particle] => diphosphate [lipid particle] + tridecaprenyl diphosphate [lipid particle]
   Genes: RER2 [YBR002C] or SRT1 [YMR101C]

3107. cis-prenyltransferase step 11 (r_0291)
   isopentenyl diphosphate [lipid particle] + tridecaprenyl diphosphate [lipid particle] => diphosphate [lipid particle] + tetradecaprenyl diphosphate [lipid particle]
   Genes: RER2 [YBR002C] or SRT1 [YMR101C]

3108. cis-prenyltransferase step 12 (r_0292)
   isopentenyl diphosphate [lipid particle] + tetradecaprenyl diphosphate [lipid particle] => diphosphate [lipid particle] + pentadecaprenyl diphosphate [lipid particle]
   Genes: RER2 [YBR002C] or SRT1 [YMR101C]

3109. cis-prenyltransferase step 13 (r_0293)
   isopentenyl diphosphate [lipid particle] + pentadecaprenyl diphosphate [lipid particle] => diphosphate [lipid particle] + hexadecaprenyl diphosphate [lipid particle]
   Genes: RER2 [YBR002C] or SRT1 [YMR101C]

3110. isa dolichol (r_1365)
   hexadecaprenyl diphosphate [lipid particle] => 0.727273 dolichol [lipid particle]

3111. isa dolichol (r_1364)
   pentadecaprenyl diphosphate [lipid particle] => 0.681818 dolichol [lipid particle]

3112. isa dolichol (r_1363)
   tetradecaprenyl diphosphate [lipid particle] => 0.636364 dolichol [lipid particle]